One subsystem of Model Exported from COBRA Toolbox (emilpaulitz/PCM), a genome-scale metabolic model of an organism or community that the file does not name: 7 reactions and 8 genes.

reaction | equation | compartment | EC | gene rule | PMID
ATP:L-aspartate 4-phosphotransferase | Adenosine 5-triphosphate + Aspartate → Adenosine 5-diphosphate + Aspartyl-4-phosphate | chloroplast | 2.7.2.4 | ATTsu_0_3G11090 or ATTsu_0_4G27140 or ATTsu_0_5G21140 | -
L-Aspartate-4-semialdehyde:NADP+ oxidoreductase (phosphorylating) | NADP+ + Orthophosphate + Aspartate 4-semialdehyde ⇌ NADPH + H+, proton + Aspartyl-4-phosphate | chloroplast | 1.2.1.11 | - | -
LL-2,6-diaminoheptanedioate:2-oxoglutarate aminotransferase | alpha-Ketoglutarate, 2-Oxoglutarate + Diaminopimelate ⇌ H2O, water + Glutamate + H+, proton + 2,3,4,5-Tetrahydrodipicolinate | chloroplast | 2.6.1.83 | ATTsu_0_4G40970 | -
DAP aminotransferase | H2O, water + Glutamate + H+, proton + 2,3,4,5-Tetrahydrodipicolinate → alpha-Ketoglutarate, 2-Oxoglutarate + Diaminopimelate | chloroplast | 2.6.1.83 | ATTsu_0_4G40970 | -
LL-2,6-Diaminoheptanedioate 2-epimerase | Diaminopimelate ⇌ meso-Diaminopimelate | chloroplast | 5.1.1.7 | ATTsu_0_3G49280 | -
DAP decarboxylase | H+, proton + meso-Diaminopimelate → CO2, carbon dioxide + Lysine | chloroplast | 4.1.1.20 | ATTsu_0_3G23500 or ATTsu_0_5G20120 | -
Tetrahydrodipicolinate synthase | Pyruvate + Aspartate 4-semialdehyde → H2O, water + H+, proton + (2S,4S)-4-Hydroxy-2,3,4,5-tetrahydrodipicolinate | chloroplast | 4.3.3.7 | ATTsu_0_2G44610 | -

Subsystem: MetaCyc:L-lysine biosynthesis VI